Zeatin biosynthesis in Escherichia coli O104 H4 str 09 7901
Subsystem of AGORA2 Escherichia coli O104 H4 str 09 7901, a genome-scale metabolic model of Escherichia coli O104 H4 str 09 7901, version 2.01. It holds 3 reactions and 3 genes.

- ATP + Dimethylallyl diphosphate + H+ <-> Isopentenyladenosine-5-triphosphate + Diphosphate in the cytosol. 2-Isopentenyl-diphosphate:ATP delta2-isopentenyltransferase, encoded by WP_000764731.1 or EUEG_RS05360.
- O-Acetyl-L-serine + trans-Zeatin <-> Acetate + H+ + Lupinate in the cytosol. O-Acetyl-L-serine acetate-lyase (adding N6-substituted adenine), encoded by WP_001082240.1.
- ADP + Dimethylallyl diphosphate + H+ <-> Isopnetenyladenosine-5-diphosphate + Diphosphate in the cytosol. 2-Isopentenyl-diphosphate:ADP delta2-isopentenyltransferase, encoded by EUEG_RS05360 or WP_000764731.1.

Genes: WP_000764731.1, EUEG_RS05360, WP_001082240.1